One subsystem of model_bp1 (SystemsBioinformatics/pub-data), a genome-scale metabolic model of an organism or community that the file does not name: 21 reactions and 31 genes.

1. R03858 (Lauroyl-CoA+Acetyl-CoA<=>CoA+3-Oxotetradecanoyl-CoA)
   Acetyl-CoA + Lauroyl-CoA <-> CoA + 3-Oxotetradecanoyl-CoA  (C 00001)
   Genes: BP1995 or BP0668

2. R04739 ((S)-3-Hydroxytetradecanoyl-CoA+NAD+<=>3-Oxotetradecanoyl-CoA+NADH)
   (S)-3-Hydroxytetradecanoyl-CoA + NAD+ <-> NADH + 3-Oxotetradecanoyl-CoA  (C 00001)
   Genes: BP1917

3. R03778 (Octanoyl-CoA+Acetyl-CoA<=>CoA+3-Oxodecanoyl-CoA)
   Octanoyl-CoA + Acetyl-CoA <-> 3-Oxodecanoyl-CoA + CoA  (C 00001)
   Genes: BP0668 or BP1995

4. R04743 ((S)-Hydroxydecanoyl-CoA+NAD+<=>3-Oxodecanoyl-CoA+NADH+H+)
   (S)-Hydroxydecanoyl-CoA + NAD+ <-> 3-Oxodecanoyl-CoA + H+ + NADH  (C 00001)
   Genes: BP1917

5. R04170 ((S)-3-Hydroxydodecanoyl-CoA<=>2-trans-Dodecenoyl-CoA+H2O)
   (S)-3-Hydroxydodecanoyl-CoA <-> H2O + 2-trans-Dodecenoyl-CoA  (C 00001)
   Genes: BP1808 or BP3198 or BP0627 or BP3317 or BP0662 or BP1781 or BP1536 or BP0534 or BP2677 or BP2093 or BP0145 or BP2550 or BP1782 or BP0309 or BP3277 or BP0635 or BP0029 or BP0669 or BP0417 or BP3844 or BP3219 or BP3305 or BP3304

6. R04746 ((S)-3-Hydroxyoctanoyl-CoA<=>trans-Oct-2-enoyl-CoA+H2O)
   (S)-3-Hydroxyoctanoyl-CoA <-> trans-Oct-2-enoyl-CoA + H2O  (C 00001)
   Genes: BP0029 or BP3198 or BP3305 or BP0309 or BP3844 or BP1808 or BP0627 or BP1782 or BP1781 or BP3277 or BP0534 or BP0669 or BP2677 or BP0662 or BP0145 or BP0635 or BP2550 or BP3219 or BP0417 or BP1536 or BP3304 or BP3317 or BP2093

7. R04745 ((S)-3-Hydroxyoctanoyl-CoA+NAD+<=>3-Oxooctanoyl-CoA+NADH+H+)
   (S)-3-Hydroxyoctanoyl-CoA + NAD+ <-> 3-Oxooctanoyl-CoA + H+ + NADH  (C 00001)
   Genes: BP1917

8. R04747 (Hexanoyl-CoA+Acetyl-CoA<=>CoA+3-Oxooctanoyl-CoA)
   Hexanoyl-CoA + Acetyl-CoA <-> 3-Oxooctanoyl-CoA + CoA  (C 00001)
   Genes: BP0668 or BP1995

9. R04748 ((S)-Hydroxyhexanoyl-CoA+NAD+<=>3-Oxohexanoyl-CoA+NADH+H+)
   (S)-Hydroxyhexanoyl-CoA + NAD+ <-> 3-Oxohexanoyl-CoA + H+ + NADH  (C 00001)
   Genes: BP1917

10. R01177 (Acetyl-CoA+Butanoyl-CoA<=>CoA+3-Oxohexanoyl-CoA)
   Acetyl-CoA + Butanoyl-CoA <-> 3-Oxohexanoyl-CoA + CoA  (C 00001)
   Genes: BP1995 or BP0447 or BP0422 or BP2099 or BP0332 or BP0668 or BP2059

11. R03991 (Tetradecanoyl-CoA+Acetyl-CoA<=>CoA+3-Oxopalmitoyl-CoA)
   Tetradecanoyl-CoA + Acetyl-CoA <-> 3-Oxopalmitoyl-CoA + CoA  (C 00001)
   Genes: BP0668 or BP1995

12. R04737 ((S)-3-Hydroxyhexadecanoyl-CoA+NAD+<=>3-Oxopalmitoyl-CoA+NADH+H+)
   (S)-3-Hydroxyhexadecanoyl-CoA + NAD+ <-> 3-Oxopalmitoyl-CoA + H+ + NADH  (C 00001)
   Genes: BP1917

13. R04749 ((S)-Hydroxyhexanoyl-CoA<=>trans-Hex-2-enoyl-CoA+H2O)
   (S)-Hydroxyhexanoyl-CoA <-> trans-Hex-2-enoyl-CoA + H2O  (C 00001)
   Genes: BP1536 or BP0145 or BP1781 or BP0417 or BP3198 or BP3219 or BP2677 or BP0669 or BP0029 or BP0627 or BP2093 or BP3844 or BP0534 or BP3277 or BP3305 or BP1782 or BP3317 or BP2550 or BP1808 or BP0309 or BP0662 or BP0635 or BP3304

14. R04744 ((S)-Hydroxydecanoyl-CoA<=>trans-Dec-2-enoyl-CoA+H2O)
   (S)-Hydroxydecanoyl-CoA <-> trans-Dec-2-enoyl-CoA + H2O  (C 00001)
   Genes: BP0669 or BP3219 or BP3277 or BP3198 or BP2093 or BP0662 or BP3305 or BP0417 or BP3844 or BP1808 or BP0534 or BP3304 or BP0145 or BP0635 or BP2550 or BP0309 or BP3317 or BP0627 or BP0029 or BP1782 or BP2677 or BP1781 or BP1536

15. R04738 ((S)-3-Hydroxyhexadecanoyl-CoA<=>trans-Hexadec-2-enoyl-CoA+H2O)
   (S)-3-Hydroxyhexadecanoyl-CoA <-> trans-Hexadec-2-enoyl-CoA + H2O  (C 00001)
   Genes: BP0534 or BP2677 or BP0417 or BP0029 or BP1781 or BP1808 or BP3305 or BP3277 or BP2550 or BP0669 or BP0627 or BP0145 or BP2093 or BP3219 or BP3844 or BP3304 or BP1782 or BP3317 or BP0662 or BP0635 or BP0309 or BP1536 or BP3198

16. R04740 ((S)-3-Hydroxytetradecanoyl-CoA<=>trans-Tetradec-2-enoyl-CoA+H2O)
   (S)-3-Hydroxytetradecanoyl-CoA <-> trans-Tetradec-2-enoyl-CoA + H2O  (C 00001)
   Genes: BP0417 or BP3219 or BP0635 or BP3317 or BP3844 or BP0627 or BP3305 or BP3304 or BP2677 or BP3277 or BP0662 or BP3198 or BP0534 or BP1781 or BP0669 or BP0145 or BP0309 or BP2093 or BP0029 or BP1808 or BP1536 or BP2550 or BP1782

17. R04742 (Decanoyl-CoA+Acetyl-CoA<=>CoA+3-Oxododecanoyl-CoA)
   Decanoyl-CoA + Acetyl-CoA <-> 3-Oxododecanoyl-CoA + CoA  (C 00001)
   Genes: BP0668 or BP1995

18. R04741 ((S)-3-Hydroxydodecanoyl-CoA+NAD+<=>3-Oxododecanoyl-CoA+NADH+H+)
   NAD+ + (S)-3-Hydroxydodecanoyl-CoA <-> 3-Oxododecanoyl-CoA + H+ + NADH  (C 00001)
   Genes: BP1917

19. R01778 ((3S)-3-Hydroxyacyl-CoA+NAD+<=>3-Oxoacyl-CoA+NADH+H+)
   NAD+ + (3S)-3-Hydroxyacyl-CoA <-> H+ + NADH + 3-Oxoacyl-CoA  (C 00001)
   Genes: BP1917

20. R00391 (Acyl-CoA+Acetyl-CoA<=>CoA+3-Oxoacyl-CoA)
   Acetyl-CoA + Acyl-CoA <-> CoA + 3-Oxoacyl-CoA  (C 00001)
   Genes: BP1995 or BP0668

21. R02685 ((3S)-3-Hydroxyacyl-CoA<=>trans-2,3-Dehydroacyl-CoA+H2O)
   (3S)-3-Hydroxyacyl-CoA <-> trans-2,3-Dehydroacyl-CoA + H2O  (C 00001)
   Genes: BP3277 or BP2093 or BP0029 or BP3304 or BP0145 or BP3305 or BP0627 or BP3844 or BP2550 or BP0635 or BP0534 or BP3317 or BP0669 or BP3219 or BP0417 or BP0662 or BP0309 or BP2677 or BP1782 or BP1536 or BP1808 or BP3198 or BP1781

Subsystem: Fatty acid elongation